Biosynthesis of secondary metabolites - Nanobdella aerobiophila
KEGG pathway naer01110
Organism: Nanobdella aerobiophila (Prokaryotes > Archaea > Nanobdellota > Nanobdella)
Derived from the reference map by orthology, which does not show that the pathway is active here.
Only part of this genome's gene assignments is listed here.
Class: Pathway map

## Reactions
  L-Glutamate <=> L-Glutamyl-tRNA(Glu). tRNA(Glu) + L-Glutamate + ATP <=> L-Glutamyl-tRNA(Glu) + Diphosphate + AMP (R05578, EC 6.1.1.17). Catalysed by glutamyl-tRNA synthetase: MJ1_0648.
  D-Fructose 6-phosphate <=> D-Mannose 6-phosphate. D-Mannose 6-phosphate <=> D-Fructose 6-phosphate (R00772, EC 5.3.1.8). Catalysed by glucose/mannose-6-phosphate isomerase: MJ1_0566.
  Pyruvate <=> Phosphoenolpyruvate. ATP + Pyruvate + H2O <=> AMP + Phosphoenolpyruvate + Orthophosphate (R00199, EC 2.7.9.2). Catalysed by pyruvate, water dikinase: MJ1_0611.
  Pyruvate <=> Phosphoenolpyruvate. ATP + Pyruvate <=> ADP + Phosphoenolpyruvate (R00200, EC 2.7.1.40). Catalysed by pyruvate kinase: MJ1_0392.
  Pyruvate <=> Acetyl-CoA. 2 Reduced ferredoxin + Acetyl-CoA + CO2 + 2 H+ <=> 2 Oxidized ferredoxin + Pyruvate + CoA (R01196, EC 1.2.7.11). Catalysed by 2-oxoglutarate/2-oxoacid ferredoxin oxidoreductase subunit beta: MJ1_0407.
  2-Oxoglutarate <=> Succinyl-CoA. 2 Reduced ferredoxin + Succinyl-CoA + CO2 + 2 H+ <=> 2 Oxidized ferredoxin + 2-Oxoglutarate + CoA (R01197, EC 1.2.7.11, 1.2.7.3). Catalysed by 2-oxoglutarate/2-oxoacid ferredoxin oxidoreductase subunit beta: MJ1_0407.
  2-Phospho-D-glycerate <=> Phosphoenolpyruvate. 2-Phospho-D-glycerate <=> Phosphoenolpyruvate + H2O (R00658, EC 4.2.1.11). Catalysed by enolase 1/2/3: MJ1_0419.
  2-Phospho-D-glycerate <=> 3-Phospho-D-glycerate (R01518, EC 5.4.2.12). Catalysed by 2,3-bisphosphoglycerate-independent phosphoglycerate mutase: MJ1_0763.
  ADP <=> ATP. ATP + NDP <=> ADP + Nucleoside triphosphate (R00331, EC 2.7.4.6). Catalysed by nucleoside-diphosphate kinase: MJ1_0436.
  D-Fructose 1,6-bisphosphate <=> Glycerone phosphate + D-Glyceraldehyde 3-phosphate (R01068, EC 4.1.2.13). Catalysed by fructose 1,6-bisphosphate aldolase/phosphatase: MJ1_0054.
  D-Glyceraldehyde 3-phosphate <=> Glycerone phosphate (R01015, EC 5.3.1.1). Catalysed by triosephosphate isomerase (TIM): MJ1_0551.
  D-Fructose 6-phosphate <=> D-Fructose 1,6-bisphosphate. D-Fructose 1,6-bisphosphate + H2O <=> D-Fructose 6-phosphate + Orthophosphate (R00762, EC 3.1.3.11). Catalysed by fructose 1,6-bisphosphate aldolase/phosphatase: MJ1_0054.
  L-Arginine <=> Agmatine. L-Arginine <=> Agmatine + CO2 (R00566, EC 4.1.1.19). Catalysed by arginine decarboxylase: MJ1_0127.
  alpha-D-Glucose 6-phosphate <=> beta-D-Glucose 6-phosphate (R02739, EC 5.3.1.9). Catalysed by glucose/mannose-6-phosphate isomerase: MJ1_0566.
  alpha-D-Glucose 6-phosphate <=> beta-D-Fructose 6-phosphate (R02740, EC 5.3.1.9). Catalysed by glucose/mannose-6-phosphate isomerase: MJ1_0566.
  alpha-D-Glucose 6-phosphate <=> D-Fructose 6-phosphate (R13199, EC 5.3.1.9). Catalysed by glucose/mannose-6-phosphate isomerase: MJ1_0566.
  D-Glucose 6-phosphate <=> D-Fructose 6-phosphate (R00771, EC 5.3.1.9). Catalysed by glucose/mannose-6-phosphate isomerase: MJ1_0566.
  Starch <=> Maltose + Dextrin. Starch <=> Dextrin + Maltose (R02112, EC 3.2.1.1). Catalysed by alpha-amylase: MJ1_0084.
  Maltodextrin <=> Maltose. Maltodextrin + H2O <=> Maltose (R11262, EC 3.2.1.1). Catalysed by alpha-amylase: MJ1_0084.
  AMP <=> ADP. ATP + AMP <=> 2 ADP (R00127, EC 2.7.4.3). Catalysed by adenylate kinase: MJ1_0236.
